Gut microbiome atlas model msp_1403, a genome-scale metabolic model of Blautia sp. 2789STDY5834862 (metagenomic species pangenome msp_1403): subsystems with one or two reactions
The model file names no subsystems; reactions are grouped by the subsystem or pathway that their identifiers have in BiGG, VMH, KEGG or MetaCyc, so a group may be only a fragment of its pathway.

(aminomethyl)phosphonate degradation
1. Pyrophosphate phosphohydrolase (rxn00001), EC 3.6.1.1
   H2O + PPi → 2 Phosphate + 2 H+  (cytosol)

Phenylalanine metabolism
1. acetaldehyde:NAD+ oxidoreductase (CoA-acetylating) (rxn00171), EC 1.2.1.10
   NAD + CoA + Acetaldehyde → NADH + Acetyl-CoA + H+  (cytosol)
2. L-Phenylalanine:2-oxoglutarate aminotransferase (rxn00493), EC 2.6.1.1, 2.6.1.1, 2.6.1.9, 2.6.1.5, 2.6.1.57, 2.6.1.58, 2.6.1.9
   2-Oxoglutarate + L-Phenylalanine ⇌ L-Glutamate + Phenylpyruvate  (cytosol)

superoxide radicals degradation
1. Superoxide:superoxide oxidoreductase (rxn00206), EC 1.15.1.1
   2 O2- → O2 + H2O2  (cytosol)

Taurine and hypotaurine metabolism
1. ATP:acetate phosphotransferase (rxn00225), EC 2.7.2.1, 2.7.2.15
   ADP + Acetylphosphate → ATP + Acetate + H+  (cytosol)
2. rxn01758
   H2O + NAD + 3-Sulfinoalanine → NADH + H+ + L-Cysteate  (cytosol)

D-Alanine metabolism
1. L-Alanine racemase (rxn00283), EC 5.1.1.1
   L-Alanine ⇌ D-Alanine  (cytosol)
2. D-AlanineD-Alanine ligase (ADP-forming) (rxn00851), EC 6.3.2.4
   ATP + 2 D-Alanine → ADP + Phosphate + H+ + Ala-Ala  (cytosol)

Synthesis and degradation of ketone bodies
1. (S)-3-Hydroxy-3-methylglutaryl-CoA acetoacetate-lyase (rxn00991), EC 4.1.3.4
   HMG-CoA ⇌ Acetyl-CoA + Acetoacetate  (cytosol)
2. Succinyl-CoA:3-oxo-acid CoA-transferase (rxn00290), EC 2.8.3.5
   Succinyl-CoA + Acetoacetate ⇌ Succinate + Acetoacetyl-CoA  (cytosol)

Lysine degradation
1. L-Lysine carboxy-lyase (rxn00322), EC 4.1.1.18
   L-Lysine + H+ → CO2 + Cadaverine  (cytosol)
2. 4-Trimethylammoniobutanal:NAD+ 1-oxidoreductase (rxn02350), EC 1.2.1.3, 1.2.1.47
   H2O + NAD + 4-Trimethylammoniobutanal → NADH + 2 H+ + gamma-butyrobetaine  (cytosol)

Glutathione metabolism
1. glutathione hydralase (periplasmic) (rxn00350), EC 2.3.2.2, 3.4.11.4
   H2O + GSH ⇌ L-Glutamate + Cys-Gly  (cytosol)
2. membrane alanyl aminopeptidase (rxn00650), EC 3.4.11.2, 3.4.11.1, 3.4.11.23, 3.4.13.3
   H2O + Cys-Gly ⇌ Glycine + L-Cysteine  (cytosol)

Sulfur metabolism
1. Sulfur:oxygen oxidoreductase (rxn00565), EC 1.13.11.18
   H2O + O2 + S → H+ + Sulfite  (cytosol)
2. Sulfite:oxygen oxidoreductase (rxn00383), EC 1.8.3.1
   H2O + O2 + Sulfite → H2O2 + Sulfate + H+  (cytosol)

S-methyl-5-thio-alpha-D-ribose 1-phosphate degradation II
1. O-Acetyl-L-homoserine acetate-lyase (adding methanethiol) (rxn00453), EC 2.5.1.49, 4.2.99.10
   MTTL + O-Acetyl-L-homoserine → Acetate + L-Methionine + H+  (cytosol)

Tyrosine metabolism
1. L-Tyrosine phenol-lyase (deaminating) (rxn00521), EC 4.1.99.2
   H2O + L-Tyrosine → NH3 + Pyruvate + Phenol  (cytosol)
2. 3,4-Dihydroxyphenylethyleneglycol:NAD+ oxidoreductase (rxn03333), EC 1.1.1.1
   NADH + H+ + 3,4-Dihydroxymandelaldehyde → NAD + 3,4-Dihydroxyphenylethyleneglycol  (cytosol)

beta-Alanine metabolism
1. beta-Aminopropion aldehyde:NAD+ oxidoreductase (rxn00653), EC 1.2.1.3
   H2O + NAD + 3-Aminopropanal → NADH + 2 H+ + beta-Alanine  (cytosol)

Folate biosynthesis
1. Tetrahydrofolate:L-glutamate gamma-ligase (ADP-forming) (rxn00689), EC 6.3.2.17
   ATP + L-Glutamate + Tetrahydrofolate → ADP + Phosphate + H+ + THF-L-glutamate  (cytosol)
2. 7,8-dihydropteroate:L-glutamate ligase (ADP-forming) (rxn01603), EC 6.3.2.12, 6.3.2.17
   ATP + L-Glutamate + Dihydropteroate → ADP + Phosphate + H+ + Dihydrofolate  (cytosol)

Carbon fixation in photosynthetic organisms
1. D-Fructose 6-phosphate:D-glyceraldehyde-3-phosphate glycolaldehyde (rxn00785), EC 2.2.1.1
   D-fructose-6-phosphate + Glyceraldehyde3-phosphate ⇌ D-Xylulose5-phosphate + D-Erythrose4-phosphate  (cytosol)
2. Sedoheptulose 1,7-bisphosphate D-glyceraldehyde-3-phosphate-lyase (rxn01334), EC 4.1.2.13
   Sedoheptulose 1,7-bisphosphate ⇌ Glycerone-phosphate + D-Erythrose4-phosphate  (cytosol)

Biotin metabolism
1. Biotin:CoA ligase (AMP-forming) (rxn00792), EC 6.2.1.11, 6.3.4.9, 6.3.4.10, 6.3.4.11, 6.3.4.15
   PPi + Biotinyl-5-AMP → ATP + H+ + BIOT  (cytosol)
2. Biotinyl-5'-AMP:apo-[carboxylase] ligase (AMP-forming) (rxn06864), EC 6.3.4.9, 6.3.4.10, 6.3.4.11, 6.3.4.15
   Biotinyl-5-AMP + Apo-[carboxylase] → AMP + Holo-[carboxylase]  (cytosol)

Inositol phosphate metabolism
1. myo-Inositol 1-phosphate phosphahydrolase (rxn00881), EC 3.1.3.25
   H2O + Inositol 1-phosphate → Phosphate + H+ + L-Inositol  (cytosol)
2. myo-Inositol 4-phosphate phosphahydrolase (rxn00882), EC 3.1.3.25
   H2O + Inositol 4-phosphate → Phosphate + H+ + L-Inositol  (cytosol)

Nitrogen metabolism
1. ATP:carbamate phosphotransferase (rxn01016), EC 2.7.2.2
   ADP + Carbamoylphosphate → ATP + H+ + Carbamate  (cytosol)

Sphingolipid metabolism
1. D-Glucosyl-N-acylsphingosine glucohydrolase (rxn01089), EC 3.2.1.45
   H2O + Glucocerebroside → D-Glucose + Ceramide  (cytosol)

D-arabinose degradation II
1. D-Arabinose ketol-isomerase (rxn01152), EC 5.3.1.3
   D-Arabinose ⇌ D-Ribulose  (cytosol)

sedoheptulose bisphosphate bypass
1. ATP:Sedoheptulose 7-phosphate 1-phosphotransferase (rxn01343), EC 2.7.1.11
   ATP + Sedoheptulose7-phosphate → ADP + Sedoheptulose 1,7-bisphosphate  (cytosol)

Valine, leucine and isoleucine degradation
1. Propanoyl-CoA:carbon-dioxide ligase (ADP-forming) (rxn01355), EC 6.4.1.3
   ATP + Propionyl-CoA + H2CO3 → ADP + Phosphate + H+ + D-methylmalonyl-CoA  (cytosol)
2. (S)-Methylmalonate semialdehyde:NAD+ oxidoreductase (rxn02729), EC 1.2.1.3
   H2O + NAD + 3-Oxo-2-methylpropanoate → NADH + 2 H+ + Methylmalonate  (cytosol)

Retinol metabolism
1. Retinol:NAD+ oxidoreductase (rxn01530), EC 1.1.1.105, 1.1.1.1
   NADH + H+ + Retinal → NAD + Retinol  (cytosol)

L-lysine biosynthesis I
1. L-Aspartate-4-semialdehyde hydro-lyase (adding pyruvate and (rxn01644), EC 4.2.1.52
   Pyruvate + L-Aspartate4-semialdehyde → 2 H2O + H+ + Dihydrodipicolinate  (cytosol)

Cyanoamino acid metabolism
1. amygdalin beta-glucosidase (rxn02139), EC 3.2.1.117
   H2O + (R)-Amygdalin → D-Glucose + (R)-Prunasin  (cytosol)
2. (R)-Prunasin beta-D-glucohydrolase (rxn01860), EC 3.2.1.118
   H2O + (R)-Prunasin → D-Glucose + Mandelonitrile  (cytosol)

Ascorbate and aldarate metabolism
1. D-Glucuronolactone:NAD+ oxidoreductase (rxn02122), EC 1.2.1.3
   2 H2O + NAD + Glucurone → NADH + 3 H+ + D-Glucarate  (cytosol)
2. rxn07489, EC 3.1.3.-
   H2O + L-Galactose 1-phosphate → Phosphate + H+ + L-Galactose  (cytosol)

superpathway of seleno-compound metabolism
1. O3-Acetyl-L-serine acetate-lyase (adding hydrogen sulfide) (rxn02571), EC 2.5.1.47
   O-Acetyl-L-serine + Selenide ⇌ Acetate + H+ + Selenocysteine  (cytosol)

enterobacterial common antigen biosynthesis
1. dTDP-4-amino-4,6-dideoxy-D-galactose:2-oxoglutarate aminotransferase (rxn03066), EC 2.6.1.59, 2.6.1.33
   2-Oxoglutarate + dTDP-4-amino-4,6-dideoxy-D-galactose → L-Glutamate + dTDP-4-oxo-6-deoxy-D-glucose  (cytosol)

Phenylpropanoid biosynthesis
1. beta-D-Glucosyl-2-coumarinate glucohydrolase (rxn03402), EC 3.2.1.21
   H2O + beta-D-Glucosyl-2-coumarinate → D-Glucose + 2-Coumarinate  (cytosol)

L-idonate degradation
1. L-Idonate:NAD oxidoreductase (rxn03953), EC 1.1.1.264
   NADH + H+ + 5-Dehydrogluconate → NAD + L-Idonate  (cytosol)
2. L-Idonate:NADP oxidoreductase (rxn03954), EC 1.1.1.128, 1.1.1.264
   NADPH + H+ + 5-Dehydrogluconate → NADP + L-Idonate  (cytosol)

Butirosin and neomycin biosynthesis
1. FMNH2:NAD+ oxidoreductase (rxn03974), EC 1.5.1.29
   NADH + FMN + H+ → NAD + FMNH2  (cytosol)
2. FMNH2:NADP+ oxidoreductase (rxn03975), EC 1.5.1.29
   NADPH + FMN + H+ → NADP + FMNH2  (cytosol)

Limonene and pinene degradation
1. Aldehyde:NAD+ oxidoreductase (rxn04234), EC 1.2.1.3
   H2O + NAD + Perillaldehyde → NADH + 2 H+ + Perillic acid  (cytosol)

Biosynthesis of ansamycins
1. sedoheptulose-7-phosphate:D-glyceraldehyde-3-phosphate (rxn04443), EC 2.2.1.1
   ribose-5-phosphate + Aminofructose 6-phosphate → Sedoheptulose7-phosphate + Iminoerythrose 4-phosphate  (cytosol)

Naphthalene degradation
1. alcohol:NAD+ oxidoreductase (rxn04726), EC 1.1.1.1
   NADH + H+ + 1-Naphthaldehyde → NAD + 1-Naphthalenemethanol  (cytosol)
2. alcohol:NAD+ oxidoreductase (rxn04736), EC 1.1.1.1
   NADH + H+ + 2-Naphthaldehyde → NAD + (2-Naphthyl)methanol  (cytosol)

Metabolism of xenobiotics by cytochrome P450
1. 1,2-Dihydronaphthalene-1,2-diol dehydrogenase (rxn04822), EC 1.3.1.20
   NADP + 1,2-Dihydronaphthalene-1,2-diol → NADPH + H+ + 1,2-Naphthalenediol  (cytosol)
2. Trichloroethanol:NAD+ oxidoreductase (rxn04908), EC 1.1.1.1
   NADH + H+ + Chloral hydrate → H2O + NAD + Trichloroethanol  (cytosol)

long-chain fatty acid activation
1. fatty-acid--CoA ligase (tetradecanoate) (rxn05736), EC 6.2.1.3
   ATP + CoA + H+ + Myristic acid → PPi + AMP + Myristoyl-CoA  (cytosol)

Fatty Acid Degradation
1. primary_alcohol:NAD+ oxidoreductase (rxn05871), EC 1.1.1.1, 1.1.1.71
   NADH + H+ + RCHO → NAD + 1-Alcohol  (cytosol)
2. Rubredoxin:NAD+ oxidoreductase (rxn06071), EC 1.18.1.1, 1.18.1.4
   NAD + Reduced rubredoxin ⇌ NADH + H+ + Oxidized rubredoxin  (cytosol)

N-Glycan biosynthesis
1. GDPmannose:dolichyl-phosphate O-beta-D-mannosyltransferase (rxn05918), EC 2.4.1.83
   GDP-mannose + Dolichyl phosphate ⇌ GDP + Dolichyl phosphate D-mannose  (cytosol)

Ether lipid metabolism
1. Acetyl-CoA:1-alkyl-sn-glycero-3-phosphate 2-O-acetyltransferase (rxn06664), EC 2.3.1.51
   Acyl-CoA + 1-Alkyl-sn-glycero-3-phosphate → CoA + 2-Acyl-1-alkyl-sn-glycero-3-phosphate  (cytosol)

Penicillin and cephalosporin biosynthesis
1. Penicillin hydrolase (rxn07099), EC 3.5.2.6
   H2O + Penam → H+ + Penicilloic acid  (cytosol)

UREA CYCLE
1. rxn07456, EC 6.3.5.5
   2 ATP + NH3 + H2CO3 → 2 ADP + Phosphate + H+ + Carbamoylphosphate  (cytosol)

vancomycin resistance I
1. D-Ala-D-Ala dipeptidase (rxn07466), EC 3.4.13.22, 3.4.17.14
   H2O + Ala-Ala ⇌ 2 D-Alanine  (cytosol)

superpathway of fatty acid biosynthesis II (plant)
1. fatty-acyl-ACP hydrolase (rxn08436), EC 3.1.2.14
   H2O + Palmitoyl-ACP → H+ + Palmitate + ACP  (cytosol)

1,5-anhydrofructose degradation
1. 1,5-anhydro-D-mannitol:NADP+ oxidoreductase (rxn11728), EC 1.1.1.292
   NADPH + H+ + 1,5-Anhydro-D-fructose → NADP + 1,5-Anhydro-D-mannitol  (cytosol)

sulfide oxidation III (persulfide dioxygenase)
1. S-sulfanylglutathione:oxygen oxidoreductase (rxn14050), EC 1.13.11.18
   H2O + O2 + S-Sulfanylglutathione → GSH + Sulfite  (cytosol)

ATP biosynthesis
1. ATP synthase (four protons for one ATP) (periplasm) (rxn08173), EC 3.6.3.14, 7.1.2.2
   ADP [cytosol] + Phosphate [cytosol] + 4 H+ [extracellularC] → H2O [cytosol] + ATP [cytosol] + 3 H+ [cytosol]

L-leucine degradation I
1. 4-Methyl-2-oxopentanoate:NAD+ oxidoreductase (rxn01207_1), EC 1.2.1.25
   ADP + Phosphate + Isovaleryl-CoA → ATP + CoA + Isovaleric acid  (cytosol)